Arginine and proline metabolism in Staphylococcus aureus M0066
Subsystem of AGORA2 Staphylococcus aureus M0066, a genome-scale metabolic model of Staphylococcus aureus M0066, version 2.01. It holds 24 reactions and 25 genes.

- 5-Deoxyadenosine + Water => 5-deoxyribose + Adenine in the cytosol. 5-deoxyadenosine nuclosidase, no gene assigned.
- N(2)-acetyl-L-ornithine + 2-Oxoglutarate <=> 2-acetamido-5-oxopentanoate + L-glutamate in the cytosol. acetylornithine transaminase (EC 2.6.1.11), encoded by 1157009.3.714_7.peg. MetaNetX MNXR30610.
- N(2)-acetyl-L-ornithine + L-glutamate <=> N-acetyl-L-glutamate(2-) + Ornithine in the cytosol. ornithine transacetylase (EC 2.3.1.35), encoded by 1157009.3.2607_17.peg. MetaNetX MNXR32051.
- N-acetyl-L-glutamate(2-) + ATP => N-acetyl-L-gamma-glutamyl phosphate(3-) + ADP in the cytosol. acetylglutamate kinase (EC 2.7.2.8), encoded by 1157009.3.713_19_1.peg. MetaNetX MNXR382.
- 2-Oxoglutarate + Ornithine => L-Glutamate 5-semialdehyde + L-glutamate in the cytosol. ornithine transaminase (EC 2.6.1.13), encoded by SWM_RS07650. MetaNetX MNXR32050.
- S-Adenosyl-L-methionine + proton => S-Adenosylmethioninamine + Carbon dioxide in the cytosol. Adenosylmethionine Decarboxylase (EC 4.1.1.50), no gene assigned. Rhea 15984; KEGG R00178; MetaNetX MNXR95455.
- Allophanate + Water + 3 proton => 2 Carbon dioxide + 2 Ammonium in the cytosol. allophanate hydrolase (EC 3.5.1.54), encoded by (SWM_RS15120 or SWM_RS10255) and (SWM_RS10250 or SWM_RS15125). MetaNetX MNXR81667.
- 4-Guanidinobutanamide + Water => 4-Guanidinobutanoate + Ammonium in the cytosol. amidase (EC 3.5.1.4), encoded by SWM_RS17230. MetaNetX MNXR81677.
- Water + 2-Phenylacetamide => Ammonium + phenylacetate in the cytosol. amidase (EC 3.5.1.4), encoded by SWM_RS17230. MetaNetX MNXR81678.
- Acetamide + Water => Acetate + Ammonium in the cytosol. amidase (EC 3.5.1.4), encoded by SWM_RS17230. MetaNetX MNXR81680.
- Acrylamide + Water => acrylate + Ammonium in the cytosol. amidase (EC 3.5.1.4), encoded by SWM_RS17230. MetaNetX MNXR81681.
- L-arginine + Water => L-citrulline + Ammonium in the cytosol. Arginine deiminase (EC 3.5.3.6), encoded by SWM_RS06425. MetaNetX MNXR81722.
- L-arginine + proton => agmatinium(2+) + Carbon dioxide in the cytosol. arginine decarboxylase (EC 4.1.1.19), encoded by SWM_RS08990. MetaNetX MNXR778.
- agmatinium(2+) + Water => Putrescine + Urea in the cytosol. agmatinase (EC 3.5.3.11), no gene assigned. MetaNetX MNXR558.
- Water + 2 proton + Urea => Carbon dioxide + 2 Ammonium in the cytosol. urease (EC 3.5.1.5), encoded by (SWM_RS04710 and SWM_RS04720 and SWM_RS04715) or (SWM_RS04740 and SWM_RS04725 and SWM_RS04730 and SWM_RS04735). MetaNetX MNXR84402.
- ATP + Carbon dioxide + Ammonium <=> ADP + Carbamoyl phosphate + 2 proton in the cytosol. Carbamate kinase (EC 2.7.2.2), encoded by SWM_RS12355 or SWM_RS06410. MetaNetX MNXR81878.
- 2-Oxoglutarate + erythro-4-hydroxy-L-glutamate(1-) => 4-hydroxy-2-oxoglutarate(2-) + L-glutamate in the cytosol. L-Erythro-4-Hydroxyglutamate:2-Oxoglutarate Aminotransferase (EC 2.6.1.1), encoded by SWM_RS16860. MetaNetX MNXR33771.
- 5-Methylthioadenosine + Water => 5-Methylthio-D-ribose + Adenine in the cytosol. methylthioadenosine nucleosidase (EC 3.2.2.16), encoded by SWM_RS15070 and SWM_RS15070. MetaNetX MNXR3638.
- L-arginine + proton + Nicotinamide adenine dinucleotide phosphate - reduced + O2 => Water + Nicotinamide adenine dinucleotide phosphate + N-(omega)-Hydroxyarginine in the cytosol. Nitric Oxide Synthase (Intermediate Forming) (EC 1.14.13.39), encoded by SWM_RS16755. MetaNetX MNXR102006.
- Nicotinamide adenine dinucleotide phosphate - reduced + 2 N-(omega)-Hydroxyarginine + 2 O2 => 2 L-citrulline + 2 Water + proton + Nicotinamide adenine dinucleotide phosphate + 2 Nitric oxide in the cytosol. N-(omega)-Hydroxyarginine,NADPH:oxygen oxidoreductase (nitric-oxide-forming) (EC 1.14.13.165), encoded by SWM_RS16755. MetaNetX MNXR79457.
- Nicotinamide adenine dinucleotide phosphate + L-proline <=> 1-Pyrroline-5-carboxylate + 2 proton + Nicotinamide adenine dinucleotide phosphate - reduced in the cytosol. L-ProlineNADP+ 5-oxidoreductase (EC 1.5.1.2), encoded by SWM_RS14605. MetaNetX MNXR7299.
- Nicotinamide adenine dinucleotide + L-proline => 1-Pyrroline-5-carboxylate + 2 proton + Nicotinamide adenine dinucleotide - reduced in the cytosol. L-ProlineNAD+ 5-Oxidoreductase (EC 1.5.1.2, 1.5.99.8), encoded by SWM_RS14605. Rhea 14108; KEGG R01248; MetaNetX MNXR102303.
- Flavin adenine dinucleotide oxidized + L-proline => 1-Pyrroline-5-carboxylate + Flavin adenine dinucleotide reduced + proton in the cytosol. Proline Dehydrogenase (EC 1.5.-.-, 1.5.99.8), encoded by SWM_RS15840. KEGG R10507; MetaNetX MNXR103187.
- trans-4-hydroxy-L-proline + Flavin adenine dinucleotide oxidized <=> L-1-Pyrroline-3-hydroxy-5-carboxylate + Flavin adenine dinucleotide reduced + proton in the cytosol. Proline dehydrogenase (trans-4-Hydroxy-L-proline) (EC 1.5.99.8), encoded by SWM_RS15840. MetaNetX MNXR85051.

Genes: 1157009.3.713_19_1.peg, 1157009.3.714_7.peg, SWM_RS15120, SWM_RS10255, SWM_RS10250, SWM_RS15125, SWM_RS17230, SWM_RS06425, SWM_RS08990, SWM_RS12355, SWM_RS06410, SWM_RS16860, SWM_RS15070, SWM_RS16755, SWM_RS07650, 1157009.3.2607_17.peg, SWM_RS14605, SWM_RS15840, SWM_RS04710, SWM_RS04720, SWM_RS04715, SWM_RS04740, SWM_RS04725, SWM_RS04730, SWM_RS04735